MetaCyc:L-lysine biosynthesis VI in an organism or community that the file does not name
Subsystem of Model Exported from COBRA Toolbox (emilpaulitz/PCM), a genome-scale metabolic model of an organism or community that the file does not name. It holds 7 reactions and 4 genes.

1. ATP:L-aspartate 4-phosphotransferase, EC 2.7.2.4
   Adenosine 5-triphosphate + Aspartate => Adenosine 5-diphosphate + Aspartyl-4-phosphate  (chloroplast)
   Genes: AXG93_3415s1120

2. L-Aspartate-4-semialdehyde:NADP+ oxidoreductase (phosphorylating), EC 1.2.1.11
   Nicotinamide adenine dinucleotide phosphate + Orthophosphate + Aspartate 4-semialdehyde <=> Nicotinamide adenine dinucleotide phosphate - reduced + H+, proton + Aspartyl-4-phosphate  (chloroplast)

3. LL-2,6-diaminoheptanedioate:2-oxoglutarate aminotransferase, EC 2.6.1.83
   alpha-Ketoglutarate, 2-Oxoglutarate + Diaminopimelate <=> H2O, water + Glutamate + H+, proton + 2,3,4,5-Tetrahydrodipicolinate  (chloroplast)
   Genes: AXG93_4472s1000

4. DAP aminotransferase, EC 2.6.1.83
   H2O, water + Glutamate + H+, proton + 2,3,4,5-Tetrahydrodipicolinate => alpha-Ketoglutarate, 2-Oxoglutarate + Diaminopimelate  (chloroplast)
   Genes: AXG93_4472s1000

5. LL-2,6-Diaminoheptanedioate 2-epimerase, EC 5.1.1.7
   Diaminopimelate <=> meso-Diaminopimelate  (chloroplast)
   Genes: AXG93_1330s1030

6. DAP decarboxylase, EC 4.1.1.20
   H+, proton + meso-Diaminopimelate => CO2, carbon dioxide + Lysine  (chloroplast)
   Genes: AXG93_1923s1210

7. Tetrahydrodipicolinate synthase, EC 4.3.3.7
   Pyruvate + Aspartate 4-semialdehyde => H2O, water + H+, proton + (2S,4S)-4-Hydroxy-2,3,4,5-tetrahydrodipicolinate  (chloroplast)